ORN transport in Streptomyces coelicolor A3(2)
Subsystem of scoGEM, a genome-scale metabolic model of Streptomyces coelicolor A3(2). It holds 1 reaction and 4 genes.
The model file names no subsystems; reactions are grouped by the subsystem or pathway that their identifiers have in BiGG, VMH, KEGG or MetaCyc, so a group may be only a fragment of its pathway.

1. ornithine transport via ABC system, EC 3.6.3.21
   ATP [cytoplasm] + H2O [cytoplasm] + Ornithine [extracellular] -> ADP [cytoplasm] + H+ [cytoplasm] + Ornithine [cytoplasm] + Phosphate [cytoplasm]
   Genes: SCE20.05 and SCE20.03 and SCE20.04 and SCE20.02
   MetaNetX MNXR102222